One subsystem of Path2Models BMID000000142121, a genome-scale metabolic model of Bacillus subtilis XF-1: 2 reactions and 1 gene.
The model assigns no subsystems; reactions are grouped by the KEGG pathway of their KEGG reaction, so a group may be only a fragment of its pathway. Arrows are two-way because the pipeline did not curate directions.

reaction | equation | compartment | EC | gene rule | PMID
1-hydroxymethylnaphthalene:NAD+ oxidoreductase | H(+) + NADH(2-) + 1-naphthaldehyde <-> (1-naphthyl)methanol + NAD(+) | intracellular | 1.1.1.1 | C663_2530 | -
(2-naphthyl)methanol:NAD+ oxidoreductase | H(+) + NADH(2-) + 2-naphthaldehyde <-> (2-naphthyl)methanol + NAD(+) | intracellular | 1.1.1.1, 1.1.1.90 | C663_2530 | -

Subsystem: Naphthalene degradation